blankName (saracardoso/Metabolic_Models): Phosphatidylinositol phosphate metabolism
Organism: Homo sapiens
8 reactions and 9 genes.

reaction | equation | compartment | EC | gene rule | PMID
Phosphatidylinositol-3,4-Bisphosphate 4-Phosphatase | H2O + phosphatidylinositol-4,5-bisphosphate <-> 1-phosphatidyl-1D-myo-inositol-5-phosphate + Pi | nucleus | 3.1.3.66 | - | 11756679, 7556092, 7567999, 9295334, 9356448
Phosphatidylinositol-3,4,5-Trisphosphate 3-Phosphatase | 1-phosphatidyl-1D-myo-inositol-5-phosphate + H2O -> PI pool + Pi | nucleus | 3.1.3.67 | - | 7556092, 9367831 Closed in the default model.
Phospholipase D | H2O + PI pool -> H+ + inositol + phosphatidate-LD-PI pool | cytosol | 3.1.4.4 | PLD2 | 3135804 Closed in the default model.
Phospholipase D | H2O + PI pool -> H+ + inositol + phosphatidate-LD-PI pool | endoplasmic reticulum | 3.1.4.4 | PLD1 | 3135804 Closed in the default model.
Phosphatidylinositol-3,4-Bisphosphate 4-Phosphatase | H2O + phosphatidylinositol-4,5-bisphosphate <-> Pi + 1-phosphatidyl-1D-myo-inositol-5-phosphate | mitochondria | 3.1.3.66 | OXSM | 11756679, 7556092, 7567999, 9295334, 9356448
1-Phosphatidylinositol 4-Kinase | ATP + 1-phosphatidyl-1D-myo-inositol-5-phosphate -> ADP + H+ + phosphatidylinositol-4,5-bisphosphate | mitochondria | 2.7.1.67 | PI4KB or PI4KA | 10358929, 11493657, 7961848, 9211928
1-Phosphatidylinositol-4-Phosphate 5-Kinase | ATP + phosphatidylinositol-3,5-bisphosphate -> ADP + H+ + phosphatidylinositol-3,4,5-trisphosphate | endoplasmic reticulum | 2.7.1.68 | PIP4K2A or PIP4K2C or PIP4K2B | 10231032, 10358929, 11493657, 9211928
Phosphatidylinositol-3,4,5-Trisphosphate 3-Phosphatase | H2O + phosphatidylinositol-3,4,5-trisphosphate <-> phosphatidylinositol-3,5-bisphosphate + Pi | endoplasmic reticulum | 3.1.3.67 | TPTE2 | 7556092